One subsystem of AGORA2 Kocuria rhizophila DC2201, a genome-scale metabolic model of Kocuria rhizophila DC2201, version 2.01: 17 reactions and 16 genes.
Reactions are grouped by the subsystem they have in other AGORA2 strains.

reaction | equation | compartment | EC | gene rule | PMID
L-aspartate oxidase | L-aspartate + H2O + O2 => Hydrogen peroxide + Ammonium + Oxaloacetate | cytoplasm | 1.4.3.16 | g.1142.peg.1825 | -
L-aspartate oxidase | L-aspartate + O2 => Hydrogen peroxide + H+ + Iminoaspartate | cytoplasm | 1.4.3.16 | 378753.5.44.peg | -
quinolinate synthase | Dihydroxyacetone phosphate + Iminoaspartate => 2 H2O + phosphate + quinolinate(2-) | cytoplasm | 4.1.99.- | 378753.5.45.peg | -
Nicotinate-Nucleotide Diphosphorylase (Carboxylating) | 2 H+ + 5-Phospho-alpha-D-ribose 1-diphosphate + quinolinate(2-) => CO2 + Nicotinate D-ribonucleotide + Diphosphate | cytoplasm | 2.4.2.19 | 378753.5.43.peg | -
Nicotinate-Nucleotide Adenylyltransferase | ATP + H+ + Nicotinate D-ribonucleotide => Deamino-NAD+ + Diphosphate | cytoplasm | 2.7.7.1, 2.7.7.18 | 378753.5.1119.peg | -
NAD synthase (nh3) | ATP + Deamino-NAD+ + Ammonium => AMP + H+ + NAD+ + Diphosphate | cytoplasm | 6.3.1.5, 6.3.5.1 | 378753.5.164.peg | -
Nicotinate-nucleotide dimethylbenzimidazole phosphoribosyltransferase | 5,6-Dimethylbenzimidazole + Nicotinate D-ribonucleotide => N1-(5-Phospho-alpha-D-ribosyl)-5,6-dimethylbenzimidazole + H+ + Nicotinate | cytoplasm | 2.4.2.21 | - | -
NAPRTase | H+ + Nicotinate + 5-Phospho-alpha-D-ribose 1-diphosphate => Nicotinate D-ribonucleotide + Diphosphate | cytoplasm | 2.4.2.11 | g.1142.peg.2004 | -
Nicotinate D-Ribonucleotide Phosphohydrolase | H2O + Nicotinate D-ribonucleotide => Nicotinate D-ribonucleoside + phosphate | cytoplasm | 3.1.3.-, 3.1.3.5 | g.1142.peg.1852 | -
nucleotide phosphatase | H+ + Nicotinate + alpha-D-Ribose 1-phosphate <=> Nicotinate D-ribonucleoside + phosphate | cytoplasm | 2.4.2.1 | g.1142.peg.439 or g.1142.peg.1096 | -
L-aspartate oxidase | L-aspartate + FMN => Reduced FMN + H+ + Iminoaspartate | cytoplasm | 1.4.3.16 | 378753.3.peg.44 | -
NAD Kinase | ATP + NAD+ => ADP + H+ + NADP+ | cytoplasm | 2.7.1.23 | g.1142.peg.529 | -
NAD kinase (dTTP) | dTTP + NAD+ => dTDP + H+ + NADP+ | cytoplasm | 2.7.1.23 | g.1142.peg.529 | -
nicotinamide-nucleotide adenylyltransferase | ATP + H+ + NMN => NAD+ + Diphosphate | cytoplasm | 2.7.7.1, 2.7.7.18 | g.1142.peg.130 or g.1142.peg.766 | -
NMN phosphatase | ADP + H+ + NMN => ATP + N-Ribosylnicotinamide | cytoplasm | 3.1.3.2 | g.1142.peg.276 | -
Purine-Nucleoside Phosphorylase | phosphate + N-Ribosylnicotinamide <=> H+ + Nicotinamide + alpha-D-Ribose 1-phosphate | cytoplasm | 2.4.2.-, 2.4.2.1 | g.1142.peg.1096 or g.1142.peg.439 | -
nicotinamidase | H2O + Nicotinamide => Nicotinate + Ammonium | cytoplasm | 3.5.1.19 | g.1142.peg.2314 | -

Subsystem: NAD metabolism